Methane metabolism in Megamonas hypermegale
Subsystem of 158847.0 (lanl/friendlyNets), a genome-scale metabolic model of Megamonas hypermegale. It holds 4 reactions and 6 genes.
The model file names no subsystems; reactions are grouped by the subsystem or pathway that their identifiers have in BiGG, VMH, KEGG or MetaCyc, so a group may be only a fragment of its pathway.

- Formaldehyde + GSH <=> S-(Hydroxymethyl)glutathione in the cytosol. S-(hydroxymethyl)glutathione synthase (EC 4.4.1.22), no gene assigned.
- D-fructose-6-phosphate + ATP => D-fructose-1,6-bisphosphate + ADP + H+ in the cytosol. ATP:D-fructose-6-phosphate 1-phosphotransferase (EC 2.7.1.11), encoded by SNU95932.1 or SNV01218.1 or SNV04338.1.
- H2O + D-fructose-1,6-bisphosphate => Phosphate + D-fructose-6-phosphate in the cytosol. D-Fructose-1,6-bisphosphate 1-phosphohydrolase (EC 3.1.3.11), encoded by SNV02640.1.
- D-fructose-1,6-bisphosphate <=> Glycerone-phosphate + Glyceraldehyde3-phosphate in the cytosol. D-fructose-1,6-bisphosphate D-glyceraldehyde-3-phosphate-lyase (glycerone-phosphate-forming) (EC 4.1.2.13), encoded by SNU95013.1 or SNU95938.1.

Genes: SNU95932.1, SNV01218.1, SNV04338.1, SNV02640.1, SNU95013.1, SNU95938.1